One subsystem of KBase model GCF_000236405.1, a genome-scale metabolic model of Blattabacterium sp. (Cryptocercus punctulatus) str. Cpu: 16 reactions and 10 genes.
The model file names no subsystems; reactions are grouped by the subsystem or pathway that their identifiers have in BiGG, VMH, KEGG or MetaCyc, so a group may be only a fragment of its pathway.

reaction | equation | compartment | EC | gene rule | PMID
ATP:shikimate 3-phosphotransferase | ATP + Shikimate <=> ADP + H+ + 3-phosphoshikimate | cytosol | 2.7.1.71 | BLBCPU_RS01990 | -
Phosphoenolpyruvate:3-phosphoshikimate 5-O-(1-carboxyvinyl)-transferase | Phosphoenolpyruvate + 3-phosphoshikimate <=> Phosphate + 5-O--1-Carboxyvinyl-3-phosphoshikimate | cytosol | 2.5.1.19 | BLBCPU_RS01905 | -
5-O-(1-Carboxyvinyl)-3-phosphoshikimate phosphate-lyase (chorismate-forming) | 5-O--1-Carboxyvinyl-3-phosphoshikimate => Phosphate + Chorismate | cytosol | 4.2.3.5 | BLBCPU_RS00875 | -
Chorismate pyruvatemutase | Chorismate => Prephenate | cytosol | 5.4.99.5 | - | -
Prephenate:NAD+ oxidoreductase(decarboxylating) | NAD + Prephenate => NADH + CO2 + p-hydroxyphenylpyruvate | cytosol | 1.3.1.12 | BLBCPU_RS01605 | -
Prephenate:NADP+ oxidoreductase(decarboxylating) | NADP + Prephenate => NADPH + CO2 + p-hydroxyphenylpyruvate | cytosol | 1.3.1.13 | BLBCPU_RS01605 | -
prephenate hydro-lyase (decarboxylating; phenylpyruvate-forming) | H+ + Prephenate => H2O + CO2 + Phenylpyruvate | cytosol | 4.2.1.51, 4.2.1.91 | BLBCPU_RS01595 | -
L-arogenate:2-oxoglutarate aminotransferase | Oxaloacetate + Pretyrosine <=> L-Aspartate + Prephenate | cytosol | 2.6.1.57, 2.6.1.78 | BLBCPU_RS01600 | -
chorismate pyruvate-lyase (amino-accepting; anthranilate-forming) | NH3 + Chorismate => H2O + Pyruvate + H+ + Anthranilate | cytosol | 4.1.3.27 | - | -
N-(5-Phospho-D-ribosyl)anthranilate:pyrophosphate phosphoribosyl-transferase | Anthranilate + PRPP => PPi + H+ + N-5-phosphoribosyl-anthranilate | cytosol | 2.4.2.18 | - | -
N-(5-Phospho-beta-D-ribosyl)anthranilate ketol-isomerase | N-5-phosphoribosyl-anthranilate => 1-(2-carboxyphenylamino)-1-deoxyribulose 5-phosphate | cytosol | 5.3.1.24 | - | -
1-(2-Carboxyphenylamino)-1-deoxy-D-ribulose-5-phosphate carboxy-lyase(cyclizing) | H+ + 1-(2-carboxyphenylamino)-1-deoxyribulose 5-phosphate => H2O + CO2 + Indoleglycerol phosphate | cytosol | 4.1.1.48 | - | -
Shikimate:NADP+ 3-oxidoreductase | NADP + Shikimate <=> NADPH + H+ + 3-Dehydroshikimate | cytosol | 1.1.1.25, 1.1.1.282 | BLBCPU_RS00670 | -
Phosphoenolpyruvate:D-erythrose-4-phosphate C-(1-carboxyvinyl)transferase (phosphate hydrolysing, 2-carboxy-2-oxoethyl-forming) | H2O + Phosphoenolpyruvate + D-Erythrose4-phosphate => Phosphate + DAHP | cytosol | 2.5.1.54, 4.1.2.15 | BLBCPU_RS01610 | -
2-Dehydro-3-deoxy-D-arabino-heptonate 7-phosphate phosphate-lyase (cyclyzing) | DAHP => Phosphate + 5-Dehydroquinate | cytosol | 4.2.3.4 | BLBCPU_RS02300 | -
3-Dehydroquinate hydro-lyase | 5-Dehydroquinate => H2O + 3-Dehydroshikimate | cytosol | 4.2.1.10 | BLBCPU_RS00380 | -

Subsystem: Phenylalanine, tyrosine and tryptophan biosynthesis